Metabolism of xenobiotics by cytochrome P450 in Serratia odorifera
Subsystem of 618.3 (emmamglass/ProbioticsAndWomensHealth), a genome-scale metabolic model of Serratia odorifera. It holds 20 reactions and 30 genes.
The model file names no subsystems; reactions are grouped by the subsystem or pathway that their identifiers have in BiGG, VMH, KEGG or MetaCyc, so a group may be only a fragment of its pathway.
Gene identifiers with a prefix, such as ncl:C5F47_08205, appear to be sequence matches in KEGG and can belong to other species.

reaction | equation | compartment | EC | gene rule | PMID
Trichloroethanol:NAD+ oxidoreductase | Chloral hydrate + NADH + H+ ⇌ Trichloroethanol + H2O + NAD | cytosol | 1.1.1.1 | ncl:C5F47_08205 or ret:RHE_CH00460 or sof:NCTC11214_02131 or sca:SCA_2269 or cpi:Cpin_5047 or paa:Paes_1246 or serf:L085_20795 or oli:FKG96_18250 or reh:H16_B1699 or afs:AFR_08615 or shy:SHJG_0771 or reh:H16_B0517 or sfd:USDA257_c42170 or bmu:Bmul_5179 | -
glutathione-S-transferase | 2,3-Epoxyaflatoxin B1 + GSH ⇌ Aflatoxin B1exo-8,9-epoxide-GSH | cytosol | 2.5.1.18 | sof:NCTC11214_03708 or rei:IE4771_CH02449 or dtx:ATSB10_21510 or non:NOS3756_48210 or sof:NCTC11214_04597 or sof:NCTC11214_05290 or rbd:ALSL_1589 or sjp:SJA_C1-19860 or sof:NCTC11214_02372 or thk:CCZ27_17720 or slq:M495_22330 or palh:B1H58_06770 or sof:NCTC11214_03068 or hsi:BOX17_13615 or gag:Glaag_1542 or sof:NCTC11214_04223 | -
1,1-Dichloroethylene-Epoxide:Glutathione S-(Chloroepoxyethyl)Transferase [2-(S-Glutathionyl)Acetyl-Chloride-Forming] | 2,2-Dichlorooxirane + GSH ⇌ 2-(S-Glutathionyl)acetyl chloride + H+ + Cl- | cytosol | 2.5.1.18 | sof:NCTC11214_03708 or rei:IE4771_CH02449 or dtx:ATSB10_21510 or non:NOS3756_48210 or sof:NCTC11214_04597 or sof:NCTC11214_05290 or rbd:ALSL_1589 or sjp:SJA_C1-19860 or sof:NCTC11214_02372 or thk:CCZ27_17720 or slq:M495_22330 or palh:B1H58_06770 or sof:NCTC11214_03068 or hsi:BOX17_13615 or gag:Glaag_1542 or sof:NCTC11214_04223 | -
Trichloroethene:Glutathione S-(1,2-Dichlorovinyl)Transferase | TCE + GSH ⇌ DCVG + H+ + Cl- | cytosol | 2.5.1.18 | sof:NCTC11214_03708 or rei:IE4771_CH02449 or dtx:ATSB10_21510 or non:NOS3756_48210 or sof:NCTC11214_04597 or sof:NCTC11214_05290 or rbd:ALSL_1589 or sjp:SJA_C1-19860 or sof:NCTC11214_02372 or thk:CCZ27_17720 or slq:M495_22330 or palh:B1H58_06770 or sof:NCTC11214_03068 or hsi:BOX17_13615 or gag:Glaag_1542 or sof:NCTC11214_04223 | -
2-(S-Glutathionyl)Acetyl-Chloride:Glutathione 2-(S-Glutathionyl)Acetyltransferase | GSH + 2-(S-Glutathionyl)acetyl chloride ⇌ 2-(S-Glutathionyl)acetyl glutathione + H+ + Cl- | cytosol | 2.5.1.18 | sof:NCTC11214_03708 or rei:IE4771_CH02449 or dtx:ATSB10_21510 or non:NOS3756_48210 or sof:NCTC11214_04597 or sof:NCTC11214_05290 or rbd:ALSL_1589 or sjp:SJA_C1-19860 or sof:NCTC11214_02372 or thk:CCZ27_17720 or slq:M495_22330 or palh:B1H58_06770 or sof:NCTC11214_03068 or hsi:BOX17_13615 or gag:Glaag_1542 or sof:NCTC11214_04223 | -
Chloroacetyl-Chloride:Glutathione S-Chloroacetyltransferase | Chloroacetyl chloride + GSH ⇌ S-(2-Chloroacetyl)glutathione + H+ + Cl- | cytosol | 2.5.1.18 | sof:NCTC11214_03708 or rei:IE4771_CH02449 or dtx:ATSB10_21510 or non:NOS3756_48210 or sof:NCTC11214_04597 or sof:NCTC11214_05290 or rbd:ALSL_1589 or sjp:SJA_C1-19860 or sof:NCTC11214_02372 or thk:CCZ27_17720 or slq:M495_22330 or palh:B1H58_06770 or sof:NCTC11214_03068 or hsi:BOX17_13615 or gag:Glaag_1542 or sof:NCTC11214_04223 | -
1-Nitro-5-Hydroxy-6-Glutathionyl-5,6-Dihydronaphthalene Glutathione-Lyase (Epoxide-Forming) | 1-Nitronaphthalene-5,6-oxide + GSH ⇌ 1-Nitro-5-hydroxy-6-glutathionyl-5,6-dihydronaphthalene | cytosol | 2.5.1.18 | sof:NCTC11214_03708 or rei:IE4771_CH02449 or dtx:ATSB10_21510 or non:NOS3756_48210 or sof:NCTC11214_04597 or sof:NCTC11214_05290 or rbd:ALSL_1589 or sjp:SJA_C1-19860 or sof:NCTC11214_02372 or thk:CCZ27_17720 or slq:M495_22330 or palh:B1H58_06770 or sof:NCTC11214_03068 or hsi:BOX17_13615 or gag:Glaag_1542 or sof:NCTC11214_04223 | -
1-Nitro-7-Hydroxy-8-Glutathionyl-7,8-Dihydronaphthalene Glutathione-Lyase (Epoxide-Forming) | 1-Nitronaphthalene-7,8-oxide + GSH ⇌ 1-Nitro-7-hydroxy-8-glutathionyl-7,8-dihydronaphthalene | cytosol | 2.5.1.18 | sof:NCTC11214_03708 or rei:IE4771_CH02449 or dtx:ATSB10_21510 or non:NOS3756_48210 or sof:NCTC11214_04597 or sof:NCTC11214_05290 or rbd:ALSL_1589 or sjp:SJA_C1-19860 or sof:NCTC11214_02372 or thk:CCZ27_17720 or slq:M495_22330 or palh:B1H58_06770 or sof:NCTC11214_03068 or hsi:BOX17_13615 or gag:Glaag_1542 or sof:NCTC11214_04223 | -
2,3-Dihydro-2-S-Glutathionyl-3-Hydroxy Bromobenzene Glutathione-Lyase (Epoxide-Forming) | Bromobenzene-2,3-oxide + GSH ⇌ 2,3-Dihydro-2-S-glutathionyl-3-hydroxy bromobenzene | cytosol | 2.5.1.18 | sof:NCTC11214_03708 or rei:IE4771_CH02449 or dtx:ATSB10_21510 or non:NOS3756_48210 or sof:NCTC11214_04597 or sof:NCTC11214_05290 or rbd:ALSL_1589 or sjp:SJA_C1-19860 or sof:NCTC11214_02372 or thk:CCZ27_17720 or slq:M495_22330 or palh:B1H58_06770 or sof:NCTC11214_03068 or hsi:BOX17_13615 or gag:Glaag_1542 or sof:NCTC11214_04223 | -
7,8-dihydro-7-hydroxy-8-S-glutathionyl-benzo[a]pyrene hydrolase | Benzo[a]pyrene-cis-7,8-dihydrodiol + GSH ⇌ 7,8-Dihydro-7-hydroxy-8-S-glutathionyl-benzo[a]pyrene + H2O | cytosol | 2.5.1.18 | sof:NCTC11214_03708 or rei:IE4771_CH02449 or dtx:ATSB10_21510 or non:NOS3756_48210 or sof:NCTC11214_04597 or sof:NCTC11214_05290 or rbd:ALSL_1589 or sjp:SJA_C1-19860 or sof:NCTC11214_02372 or thk:CCZ27_17720 or slq:M495_22330 or palh:B1H58_06770 or sof:NCTC11214_03068 or hsi:BOX17_13615 or gag:Glaag_1542 or sof:NCTC11214_04223 | -
(1S)-Hydroxy-(2S)-Glutathionyl-1,2-Dihydronaphthalene Glutathione-Lyase (Epoxide-Forming) | (1S,2R)-Naphthalene epoxide + GSH ⇌ (1S)-Hydroxy-(2S)-glutathionyl-1,2-dihydronaphthalene | cytosol | 2.5.1.18 | sof:NCTC11214_03708 or rei:IE4771_CH02449 or dtx:ATSB10_21510 or non:NOS3756_48210 or sof:NCTC11214_04597 or sof:NCTC11214_05290 or rbd:ALSL_1589 or sjp:SJA_C1-19860 or sof:NCTC11214_02372 or thk:CCZ27_17720 or slq:M495_22330 or palh:B1H58_06770 or sof:NCTC11214_03068 or hsi:BOX17_13615 or gag:Glaag_1542 or sof:NCTC11214_04223 | -
S-(2,2-Dichloro-1-Hydroxy)Ethyl-Glutathione 2,2-Dichloroacetaldehyde-Lyase (Glutathione-Forming) | 2,2-Dichloroacetaldehyde + GSH ⇌ S-(2,2-Dichloro-1-hydroxy)ethyl glutathione | cytosol | 2.5.1.18 | sof:NCTC11214_03708 or rei:IE4771_CH02449 or dtx:ATSB10_21510 or non:NOS3756_48210 or sof:NCTC11214_04597 or sof:NCTC11214_05290 or rbd:ALSL_1589 or sjp:SJA_C1-19860 or sof:NCTC11214_02372 or thk:CCZ27_17720 or slq:M495_22330 or palh:B1H58_06770 or sof:NCTC11214_03068 or hsi:BOX17_13615 or gag:Glaag_1542 or sof:NCTC11214_04223 | -
4,5-Dihydro-4-Hydroxy-5-S-Glutathionyl-Benzo[A]Pyrene Glutathione-Lyase (Epoxide-Forming) | Benzo[a]pyrene-4,5-oxide + GSH ⇌ 4,5-Dihydro-4-hydroxy-5-S-glutathionyl-benzo[a]pyrene | cytosol | 2.5.1.18 | sof:NCTC11214_03708 or rei:IE4771_CH02449 or dtx:ATSB10_21510 or non:NOS3756_48210 or sof:NCTC11214_04597 or sof:NCTC11214_05290 or rbd:ALSL_1589 or sjp:SJA_C1-19860 or sof:NCTC11214_02372 or thk:CCZ27_17720 or slq:M495_22330 or palh:B1H58_06770 or sof:NCTC11214_03068 or hsi:BOX17_13615 or gag:Glaag_1542 or sof:NCTC11214_04223 | -
2-Bromoacetaldehyde:Glutathione S-(Formylmethyl)Transferase | 2-Bromoacetaldehyde + GSH ⇌ HBr + S-(Formylmethyl)glutathione + H+ | cytosol | 2.5.1.18 | sof:NCTC11214_03708 or rei:IE4771_CH02449 or dtx:ATSB10_21510 or non:NOS3756_48210 or sof:NCTC11214_04597 or sof:NCTC11214_05290 or rbd:ALSL_1589 or sjp:SJA_C1-19860 or sof:NCTC11214_02372 or thk:CCZ27_17720 or slq:M495_22330 or palh:B1H58_06770 or sof:NCTC11214_03068 or hsi:BOX17_13615 or gag:Glaag_1542 or sof:NCTC11214_04223 | -
1,2-Dibromoethane:Glutathione Ethylenetransferase | 1,2-Dibromoethane + GSH ⇌ Glutathione episulfonium ion + H+ + 2 HBr | cytosol | 2.5.1.18 | sof:NCTC11214_03708 or rei:IE4771_CH02449 or dtx:ATSB10_21510 or non:NOS3756_48210 or sof:NCTC11214_04597 or sof:NCTC11214_05290 or rbd:ALSL_1589 or sjp:SJA_C1-19860 or sof:NCTC11214_02372 or thk:CCZ27_17720 or slq:M495_22330 or palh:B1H58_06770 or sof:NCTC11214_03068 or hsi:BOX17_13615 or gag:Glaag_1542 or sof:NCTC11214_04223 | -
(1R)-Glutathionyl-(2R)-Hydroxy-1,2-Dihydronaphthalene Glutathione-Lyase (Epoxide-Forming) | GSH + (1S,2R)-Naphthalene epoxide ⇌ (1R)-Glutathionyl-(2R)-hydroxy-1,2-dihydronaphthalene | cytosol | 2.5.1.18 | sof:NCTC11214_03708 or rei:IE4771_CH02449 or dtx:ATSB10_21510 or non:NOS3756_48210 or sof:NCTC11214_04597 or sof:NCTC11214_05290 or rbd:ALSL_1589 or sjp:SJA_C1-19860 or sof:NCTC11214_02372 or thk:CCZ27_17720 or slq:M495_22330 or palh:B1H58_06770 or sof:NCTC11214_03068 or hsi:BOX17_13615 or gag:Glaag_1542 or sof:NCTC11214_04223 | -
3,4-Dihydro-3-Hydroxy-4-S-Glutathionyl Bromobenzene Glutathione-Lyase (Epoxide-Forming) | Bromobenzene-3,4-oxide + GSH ⇌ 3,4-Dihydro-3-hydroxy-4-S-glutathionyl bromobenzene | cytosol | 2.5.1.18 | sof:NCTC11214_03708 or rei:IE4771_CH02449 or dtx:ATSB10_21510 or non:NOS3756_48210 or sof:NCTC11214_04597 or sof:NCTC11214_05290 or rbd:ALSL_1589 or sjp:SJA_C1-19860 or sof:NCTC11214_02372 or thk:CCZ27_17720 or slq:M495_22330 or palh:B1H58_06770 or sof:NCTC11214_03068 or hsi:BOX17_13615 or gag:Glaag_1542 or sof:NCTC11214_04223 | -
1-Nitro-5-Glutathionyl-6-Hydroxy-5,6-Dihydronaphthalene Glutathione-Lyase (Epoxide-Forming) | GSH + 1-Nitronaphthalene-5,6-oxide ⇌ 1-Nitro-5-glutathionyl-6-hydroxy-5,6-dihydronaphthalene | cytosol | 2.5.1.18 | sof:NCTC11214_03708 or rei:IE4771_CH02449 or dtx:ATSB10_21510 or non:NOS3756_48210 or sof:NCTC11214_04597 or sof:NCTC11214_05290 or rbd:ALSL_1589 or sjp:SJA_C1-19860 or sof:NCTC11214_02372 or thk:CCZ27_17720 or slq:M495_22330 or palh:B1H58_06770 or sof:NCTC11214_03068 or hsi:BOX17_13615 or gag:Glaag_1542 or sof:NCTC11214_04223 | -
(1R)-Hydroxy-(2R)-Glutathionyl-1,2-Dihydronaphthalene Glutathione-Lyase (Epoxide-Forming) | (1R,2S)-Naphthalene epoxide + GSH ⇌ (1R)-Hydroxy-(2R)-glutathionyl-1,2-dihydronaphthalene | cytosol | 2.5.1.18 | sof:NCTC11214_03708 or rei:IE4771_CH02449 or dtx:ATSB10_21510 or non:NOS3756_48210 or sof:NCTC11214_04597 or sof:NCTC11214_05290 or rbd:ALSL_1589 or sjp:SJA_C1-19860 or sof:NCTC11214_02372 or thk:CCZ27_17720 or slq:M495_22330 or palh:B1H58_06770 or sof:NCTC11214_03068 or hsi:BOX17_13615 or gag:Glaag_1542 or sof:NCTC11214_04223 | -
1-Nitro-7-Glutathionyl-8-Hydroxy-7,8-Dihydronaphthalene Glutathione-Lyase (Epoxide-Forming) | GSH + 1-Nitronaphthalene-7,8-oxide ⇌ 1-Nitro-7-glutathionyl-8-hydroxy-7,8-dihydronaphthalene | cytosol | 2.5.1.18 | sof:NCTC11214_03708 or rei:IE4771_CH02449 or dtx:ATSB10_21510 or non:NOS3756_48210 or sof:NCTC11214_04597 or sof:NCTC11214_05290 or rbd:ALSL_1589 or sjp:SJA_C1-19860 or sof:NCTC11214_02372 or thk:CCZ27_17720 or slq:M495_22330 or palh:B1H58_06770 or sof:NCTC11214_03068 or hsi:BOX17_13615 or gag:Glaag_1542 or sof:NCTC11214_04223 | -